Organism: Saccharomyces cerevisiae
Category: Metabolic

Reactions and transport:
1. Hydrogen Ion + Glycerone phosphate + NADPH => NADP + Glycerol 3-phosphate
2. (2E)-Hexadecenoyl-CoA + Glycerol 3-phosphate => Coenzyme A + 1-palmitoylglycerol 3-phosphate; enzyme: Glycerol-3-phosphate O-acyltransferase (GPT2, SCT1)
3. Palmityl-CoA + 1-palmitoylglycerol 3-phosphate => Coenzyme A + PA(14:0/14:1(11Z)); enzyme: oleoyl-CoA: lysophosphatidate acyltransferase (LOA1, ALE1, TGL4, SLC1, TGL5)
4. Transport: PA(14:0/14:1(11Z)) [Mitochondrial Outer Membrane] => PA(14:0/14:1(11Z)) [Inner Membrane]; transporter: Ups1/Mdm35p heterodimer (UPS1, MDM35)
5. Transport: PA(14:0/14:1(11Z)) [Endoplasmic Reticulum] => PA(14:0/14:1(11Z)) [Mitochondrial Outer Membrane]; transporter: ERMES COMPLEX (MMM1, MDM12, MDM10, MDM34)
6. PA(14:0/14:1(11Z)) + Cytidine triphosphate + Hydrogen Ion => CDP-DG(14:0/14:1(11Z)) + Pyrophosphate; enzyme: Phosphatidate cytidylyltransferase (CDS1, TAM41); EC 2.7.7.41
7. CDP-DG(14:0/14:1(11Z)) + Glycerol 3-phosphate => Cytidine monophosphate + PGP(16:0/16:0) + Hydrogen Ion; enzyme: CDP-diacylglycerol--glycerol-3-phosphate 3-phosphatidyltransferase (PGS1); EC 2.7.8.5
8. Water + PGP(16:0/16:0) => PG(16:0/16:0) + Phosphate; enzyme: Phosphatidylglycerophosphatase GEP4, mitochondrial (GEP4); EC 3.1.3.27
9. PG(16:0/16:0) + CDP-DG(16:1(9Z)/24:0) => Cytidine monophosphate + Hydrogen Ion + CL(14:0/14:1(11Z)/16:1(9Z)/24:0); enzyme: Cardiolipin synthase (CMP-forming) (CRD1); EC 2.7.8.41
10. CL(14:0/14:1(11Z)/16:1(9Z)/24:0) => CL(14:0/14:1(11Z)/16:1(9Z)/24:0) (the change is not specified)
11. CL(14:0/14:1(11Z)/16:1(9Z)/24:0) => 1-MLCL(0:0/16:0/16:0/16:0); enzyme: lipase Cldp1 (CENPK1137D_3078)
12. 1-MLCL(0:0/16:0/16:0/16:0) => 2-MLCL(16:0/16:0/16:0/0:0)
13. 2-MLCL(16:0/16:0/16:0/0:0) => 2-MLCL(16:0/16:0/16:0/0:0) (the change is not specified)
14. 2-MLCL(16:0/16:0/16:0/0:0) => CL(14:0/14:1(11Z)/16:1(9Z)/24:0); enzyme: transacylase Taz1p (CENPK1137D_1833)

Proteins:
Glycerol-3-phosphate O-acyltransferase 2 (GPT2, P36148); Glycerol-3-phosphate O-acyltransferase 1 (SCT1, P32784); acyl-CoA:lyso-phospholipid acyltransferase (ALE1, Q08548); Probable 1-acyl-sn-glycerol-3-phosphate acyltransferase (SLC1, P33333); Lipase 4 (TGL4, P36165); Lysophosphatidic acid:oleoyl-CoA acyltransferase 1 (LOA1, Q06508); Lipase 5 (TGL5, Q12043); CDP-diacylglycerol--glycerol-3-phosphate 3-phosphatidyltransferase (PGS1, P25578); Phosphatidate cytidylyltransferase, mitochondrial (TAM41, P53230); Phosphatidylglycerophosphatase GEP4, mitochondrial (GEP4, P38812); Protein UPS1, mitochondrial (UPS1, Q05776); Mitochondrial distribution and morphology protein 34 (MDM34, P53083); Phosphatidate cytidylyltransferase (CDS1, P38221); Mitochondrial distribution and morphology protein 35 (MDM35, O60200); Maintenance of mitochondrial morphology protein 1 (MMM1, P41800); Mitochondrial distribution and morphology protein 10 (MDM10, P18409); Mitochondrial distribution and morphology protein 12 (MDM12, Q92328); Cardiolipin synthase (CMP-forming) (CRD1, Q07560); lipase Cldp1 (CENPK1137D_3078, N1P9W4); transacylase Taz1p (CENPK1137D_1833, N1NWI7)

Metabolites:
(2E)-Hexadecenoyl-CoA; 1-MLCL(0:0/16:0/16:0/16:0); 1-palmitoylglycerol 3-phosphate; 2-MLCL(16:0/16:0/16:0/0:0); CDP-DG(14:0/14:1(11Z)); CDP-DG(16:1(9Z)/24:0); CL(14:0/14:1(11Z)/16:1(9Z)/24:0); Coenzyme A; Cytidine monophosphate; Cytidine triphosphate; Glycerol 3-phosphate; Glycerone phosphate; Hydrogen Ion; NADP; NADPH; PA(14:0/14:1(11Z)); PG(16:0/16:0); PGP(16:0/16:0); Palmityl-CoA; Phosphate; Pyrophosphate; Water

Summary:
The biosynthesis of cardiolipin (CL) begins in the endoplasmic reticulum. Glycerone phosphate interacts with an NADPH resulting in the release of NADP and glycerol 3-phosphate. Glycerol 3-phosphate reacts with glycerol-3-phosphate O-acyltransferase resulting in the release of 1-acyl-sn-glycerol 3-phosphate (lysophosphatidic acid or LysoPA). The resulting compound reacts with an acyl-CoA via lysophosphatidate acyltransferase, resulting in the release of a phosphatidic acid (PA or 1,2-diacyl-sn-glycerol 3-phosphate). Phosphatidic acid is transported to the mitochondrial outer membrane. Once in, it gets transported into the mitochondrial inner membrane. The phosphatidic acid reacts with cytidine triphosphate through a phosphatidate cytidyltransferase resulting in the release of a CDP-diacylglycerol (CDP-DG). The resulting compound reacts with a glycerol 3-phosphate through a CDP-diacylglycerol-glycerol-3-phosphate 3-phosphatidyltransferase resulting in the release of cytidine monophosphate and phosphatidylglycerophosphate (PGP). PGP reacts with phosphatidylglycerophosphatase GEP4 resulting in the release of phosphatidylglycerol (PG). PG reacts with a CDP-DG through a cardiolipin synthase resulting in the release of CL and cytidine monophosphate. Cardiolipin remodelling begins with the removal of an acyl chain to form 1-monolysocardiolipin (1-MLCL) via the lipase Cld1p. This is followed by the enzyme Taz1p transferring an acyl chain from a phospholipid (e.g. phosphatidylcholine) to reform cardiolipin.

Pathway: Cardiolipin Biosynthesis CL(14:0/14:1(11Z)/16:1(9Z)/24:0) (SMP0007529, PW008387)